De Novo Triacylglycerol Biosynthesis TG(i-22:0/a-25:0/a-13:0) (PW167079)

Organism: Bos taurus
Category: Metabolic
Propagated by homology from PW042989

Summary:
A triglyceride (TG, triacylglycerol, TAG, or triacylglyceride) is an ester derived from glycerol and three fatty acids. Triglycerides are the main constituents of body fat in humans and other animals, as well as vegetable fat. They are also present in the blood to enable the bidirectional transference of adipose fat and blood glucose from the liver, and are a major component of human skin oils. (Wikipedia) De novo biosynthesis of triglycerides is also known as the phosphatidic acid pathway, and it is mainly associated with the liver and adipose tissue. All membrane-localized enzymes are coloured dark green in the image. First, dihydroxyacetone phosphate (or glycerone phosphate) from glycolysis is used by the cytosolic enzyme glycerol-3-phosphate dehydrogenase [NAD(+)] to synthesize sn-glycerol 3-phosphate. Second, the mitochondrial outer membrane enzyme glycerol-3-phosphate acyltransferase esterifies an acyl-group to the sn-1 position of sn-glycerol 3-phosphate to form 1-acyl-sn-glycerol 3-phosphate (lysophosphatidic acid or LPA). The next three steps are localized to the endoplasmic reticulum membrane. The enzyme 1-acyl-sn-glycerol-3-phosphate acyltransferase converts LPA into phosphatidic acid (1,2-diacyl-sn-glycerol 3-phosphate) by esterifying an acyl-group to the sn-2 position of the glycerol backbone. Next, magnesium-dependent phosphatidate phosphatase catalyzes the conversion of phosphatidic acid into diacylglycerol. Last, the enzyme diacylglycerol O-acyltransferase synthesizes triacylglycerol from diacylglycerol and a fatty acyl-CoA.

Proteins:
Glycerol-3-phosphate dehydrogenase [NAD(+)], cytoplasmic (GPD1, Q5EA88)

Metabolites:
Anteisopentacosanoyl-CoA; Anteisotridecanoyl-CoA; Coenzyme A; DG(i-22:0/a-25:0/0:0); Dihydroxyacetone phosphate; Glycerol 3-phosphate; Hydrogen Ion; Isodocosanoyl-CoA; LysoPA(i-22:0/0:0); NAD; NADH; PA(i-22:0/a-25:0); Phosphate; TG(i-22:0/a-25:0/a-13:0); Water

Reactions among these elements:
1. Dihydroxyacetone phosphate + NADH => Glycerol 3-phosphate + NAD; catalysed by Glycerol-3-phosphate dehydrogenase [NAD(+)], cytoplasmic (GPD1)
2. Isodocosanoyl-CoA + Glycerol 3-phosphate => Coenzyme A + LysoPA(i-22:0/0:0); catalysed by Glycerol-3-phosphate acyltransferase (GNPAT)
3. LysoPA(i-22:0/0:0) + Anteisopentacosanoyl-CoA => Coenzyme A + PA(i-22:0/a-25:0); catalysed by 1-Acyl-sn-glycerol-3-phosphate acyltransferase
4. PA(i-22:0/a-25:0) + Water => DG(i-22:0/a-25:0/0:0) + Phosphate; catalysed by Phosphatidate phosphatase
5. DG(i-22:0/a-25:0/0:0) + Anteisotridecanoyl-CoA => TG(i-22:0/a-25:0/a-13:0) + Coenzyme A; catalysed by Diacylglycerol O-acyltransferase